Purine metabolism in Lactobacillus delbrueckii
Subsystem of 1584.0 (lanl/friendlyNets), a genome-scale metabolic model of Lactobacillus delbrueckii. It holds 57 reactions and 40 genes.
The model file names no subsystems; reactions are grouped by the subsystem or pathway that their identifiers have in BiGG, VMH, KEGG or MetaCyc, so a group may be only a fragment of its pathway.

reaction | equation | compartment | EC | gene rule | PMID
rxn01962_c0: XTP pyrophosphohydrolase | XTP + H2O → XMP + PPi + 2 H+ | cytosol | 3.6.1.-, 3.6.1.19, 3.6.1.66 | UNL39449.1 | -
rxn00917_c0: Xanthosine-5'-phosphate:L-glutamine amido-ligase (AMP-forming) | H2O + ATP + L-Glutamine + XMP → PPi + AMP + L-Glutamate + 3 H+ + GMP | cytosol | 6.3.5.2 | UNL38380.1 or UNL38380.1 | -
rxn00837_c0: inosine-5'-phosphate:NADP+ oxidoreductase (aminating) | NADPH + GMP + 2 H+ → NADP + NH3 + IMP | cytosol | 1.6.6.8, 1.7.1.7 | UNL38375.1 | -
rxn00838_c0: IMP:L-aspartate ligase (GDP-forming) | GTP + L-Aspartate + IMP → Phosphate + GDP + 2 H+ + Adenylosuccinate | cytosol | 6.3.4.4 | UNL38374.1 | -
rxn00800_c0: N6-(1,2-dicarboxyethyl)AMP AMP-lyase (fumarate-forming) | Adenylosuccinate ⇌ AMP + Fumarate | cytosol | 4.3.2.2 | UNL39348.1 or UNL39348.1 | -
rxn03136_c0: 1-(5'-Phosphoribosyl)-5-amino-4-(N-succinocarboxamide)-imidazole AMP-lyase | SAICAR ⇌ H+ + Fumarate + AICAR | cytosol | 4.3.2.2 | UNL39348.1 | -
rxn03039_c0: 1-(5'-Phosphoribosyl)-5-amino-4-imidazolecarboxamide:pyrophosphate phosphoribosyltransferase | AICAR + PPi + H+ ⇌ 5-Amino-4-imidazolecarboxyamide + PRPP | cytosol | 2.4.2.7 | UNL38872.1 | -
rxn00836_c0: IMP:diphosphate phospho-D-ribosyltransferase | PRPP + HYXN → IMP + PPi + H+ | cytosol | 2.4.2.8 | UNL38552.1 | -
rxn00831_c0: Inosine 5'-monophosphate phosphohydrolase | H2O + IMP → Inosine + Phosphate | cytosol | 3.1.3.5, 3.1.3.99 | UNL39237.1 or UNL38539.1 | -
rxn01299_c0: Inosine ribohydrolase | H2O + Inosine ⇌ D-Ribose + HYXN | cytosol | 3.2.2.1, 3.2.2.2, 3.2.2.8 | UNL38548.1 or UNL38928.1 | -
rxn00927_c0: Adenosine ribohydrolase | Adenosine + H2O ⇌ D-Ribose + Adenine | cytosol | 3.2.2.1, 3.2.2.7, 3.2.2.8 | UNL38548.1 | -
rxn01545_c0: Xanthosine ribohydrolase | Xanthosine + H2O ⇌ XAN + D-Ribose | cytosol | 3.2.2.1, 3.2.2.8 | UNL38548.1 or UNL38928.1 | -
rxn01226_c0: Guanosine ribohydrolase | H2O + Guanosine ⇌ D-Ribose + Guanine | cytosol | 3.2.2.1, 3.2.2.8 | UNL38548.1 or UNL38928.1 | -
rxn00915_c0: GMP:diphosphate 5-phospho-alpha-D-ribosyltransferase | Guanine + PRPP → PPi + H+ + GMP | cytosol | 2.4.2.22, 2.4.2.7, 2.4.2.8 | UNL38552.1 | -
rxn00913_c0: Guanosine 5'-monophosphate phosphohydrolase | H2O + GMP → Guanosine + Phosphate | cytosol | 3.1.3.5 | UNL39237.1 or UNL38539.1 | -
rxn00239_c0: ATP:GMP phosphotransferase | ATP + H+ + GMP ⇌ ADP + GDP | cytosol | 2.7.4.8 | UNL38288.1 or UNL39324.1 | -
rxn01544_c0: XMP:pyrophosphate phosphoribosyltransferase | PRPP + XAN → PPi + H+ + XMP | cytosol | 2.4.2.22, 2.4.2.8 | UNL38378.1 | -
rxn01961_c0: Xanthosine 5'-phosphate phosphohydrolase | H2O + XMP → Phosphate + Xanthosine | cytosol | 3.1.3.5 | UNL39237.1 or UNL38539.1 | -
rxn00834_c0: IMP:NAD+ oxidoreductase | H2O + NAD + IMP ⇌ NADH + H+ + XMP | cytosol | 1.1.1.205 | UNL38379.1 | -
rxn00139_c0: AMP:diphosphate phospho-D-ribosyltransferase | PRPP + Adenine → PPi + AMP + H+ | cytosol | 2.4.2.7, 2.4.2.8 | UNL38872.1 | -
rxn00832_c0: IMP 1,2-hydrolase (decyclizing) | H2O + IMP ⇌ FAICAR | cytosol | 2.1.2.3, 3.5.4.10 | UNL39340.1 | -
rxn03137_c0: 10-Formyltetrahydrofolate:5'-phosphoribosyl-5-amino-4-imidazolecarboxamide formyltransferase | 10-Formyltetrahydrofolate + AICAR ⇌ Tetrahydrofolate + FAICAR | cytosol | 2.1.2.3 | UNL39340.1 | -
rxn03004_c0: 10-Formyltetrahydrofolate:5'-phosphoribosylglycinamide formyltransferase | 10-Formyltetrahydrofolate + GAR ⇌ H+ + Tetrahydrofolate + N-Formyl-GAR | cytosol | 2.1.2.2 | UNL39341.1 | -
rxn03084_c0: 5'-Phosphoribosylformylglycinamide:L-glutamine amido-ligase (ADP-forming) | H2O + ATP + L-Glutamine + N-Formyl-GAR → ADP + Phosphate + L-Glutamate + H+ + 5'-Phosphoribosylformylglycinamidine | cytosol | 6.3.5.3 | UNL39344.1 and UNL39345.1 and UNL39346.1 | -
rxn02937_c0: 2-(Formamido)-N1-(5-phosphoribosyl)acetamidine cyclo-ligase (ADP-forming) | 5'-Phosphoribosylformylglycinamidine + ATP → AIR + ADP + Phosphate + H+ | cytosol | 6.3.3.1 | UNL39342.1 | -
rxn05114_c0: 5-amino-1-(5-phospho-D-ribosyl)imidazole:carbon-dioxide ligase (ADP-forming) | ATP + H2CO3 + AIR → ADP + Phosphate + H+ + 5-phosphoribosyl-5-carboxyaminoimidazole | cytosol | 6.3.4.18 | UNL39349.1 | -
rxn05115_c0: 5-carboxyamino-1-(5-phospho-D-ribosyl)imidazole carboxymutase | 5-phosphoribosyl-5-carboxyaminoimidazole ⇌ 5'-Phosphoribosyl-4-carboxy-5-aminoimidazole | cytosol | 5.4.99.18 | UNL39679.1 | -
rxn03147_c0: 1-(5-Phosphoribosyl)-5-amino-4-carboxyimidazole:L-aspartate ligase (ADP-forming) | 5'-Phosphoribosyl-4-carboxy-5-aminoimidazole + ATP + L-Aspartate → SAICAR + ADP + Phosphate + H+ | cytosol | 6.3.2.6 | UNL39347.1 | -
rxn00790_c0: 5-phosphoribosylamine:diphosphate phospho-alpha-D-ribosyltransferase (glutamate-amidating) | H2O + L-Glutamine + PRPP → 5-Phosphoribosylamine + PPi + L-Glutamate + H+ | cytosol | 2.4.2.14 | UNL39343.1 | -
rxn02895_c0: 5-Phospho-D-ribosylamine:glycine ligase (ADP-forming) | ATP + Glycine + 5-Phosphoribosylamine → ADP + Phosphate + H+ + GAR | cytosol | 6.3.4.13 | UNL39339.1 | -
rxn00242_c0: guanosine-3',5'-bis(diphosphate) 3'-diphosphohydrolase | Guanosine 3',5'-bis(diphosphate) + H2O → GDP + PPi | cytosol | 3.1.7.2 | UNL38979.1 | -
rxn00514_c0: Inosine 5'-triphosphate pyrophosphohydrolase | ITP + H2O → PPi + 2 H+ + IMP | cytosol | 3.6.1.-, 3.6.1.19, 3.6.1.8 | UNL39449.1 | -
rxn00097_c0: ATP:AMP phosphotransferase | ATP + AMP + H+ ⇌ 2 ADP | cytosol | 2.7.4.3 | UNL38423.1 | -
rxn05234_c0: 2'-Deoxyguanosine 5'-triphosphate:oxydized-thioredoxin 2'-oxidoreductase | GTP + trdrd → H2O + dGTP + trdox | cytosol | 1.17.4.2 | UNL38320.1 | -
rxn01354_c0: dGTP:pyruvate 2-O-phosphotransferase | dGTP + Pyruvate ⇌ dGDP + Phosphoenolpyruvate + H+ | cytosol | 2.7.1.40 | UNL38945.1 | -
rxn00840_c0: dATP:pyruvate 2-O-phosphotransferase | Pyruvate + dATP ⇌ Phosphoenolpyruvate + H+ + dADP | cytosol | 2.7.1.40 | UNL38945.1 | -
rxn01127_c0: ATP:dAMP phosphotransferase | ATP + H+ + dAMP ⇌ ADP + dADP | cytosol | 2.7.4.11, 2.7.4.3 | UNL38423.1 | -
rxn01509_c0: ATP:(d)GMP phosphotransferase | ATP + H+ + dGMP ⇌ ADP + dGDP | cytosol | 2.7.4.12, 2.7.4.8 | UNL39324.1 | -
rxn00132_c0: Adenosine 5'-monophosphate phosphohydrolase | H2O + AMP → Phosphate + Adenosine | cytosol | 3.1.3.5 | UNL39237.1 | -
rxn01137_c0: Adenosine aminohydrolase | H2O + H+ + Adenosine → NH3 + Inosine | cytosol | 3.5.4.4 | UNL38792.1 | -
rxn00775_c0: ADPribose ribophosphohydrolase | ADPribose + H2O → AMP + 2 H+ + ribose-5-phosphate | cytosol | 3.6.1.-, 3.6.1.13, 3.6.1.21 | UNL38765.1 or UNL38231.1 | -
rxn00304_c0: GTP:pyruvate 2-O-phosphotransferase | Pyruvate + GTP → GDP + Phosphoenolpyruvate + H+ | cytosol | 2.7.1.40 | UNL38945.1 | -
rxn00303_c0: ATP:GTP 3'-diphosphotransferase | ATP + GTP → Guanosine 5'-triphosphate,3'-diphosphate + AMP + 2 H+ | cytosol | 2.7.6.5 | UNL39618.1 or UNL38979.1 | -
rxn00065_c0: ATP diphosphate-lyase (cyclizing; 3',5'-cyclic-AMP-forming) | ATP → cAMP + PPi + H+ | cytosol | 4.6.1.1 | UNL38589.1 | -
rxn02521_c0: 2',3'-Cyclic AMP 3'-nucleotidohydrolase | 2',3'-Cyclic AMP + H2O → 3'-AMP + H+ | cytosol | 3.1.4.16 | UNL38935.1 | -
rxn03483_c0: 2',3'-Cyclic GMP 3'-nucleotidohydrolase | 2',3'-Cyclic GMP + H2O → Gp + H+ | cytosol | 3.1.4.16 | UNL38935.1 | -
rxn00241_c0: GTP phosphohydrolase (vesicle-releasing) | H2O + GTP → Phosphate + GDP + H+ | cytosol | 3.6.1.15, 3.6.1.5, 3.6.5.1 | UNL39317.1 | -
rxn05233_c0: 2'-Deoxyguanosine 5'-diphosphate:oxidized-thioredoxin 2'-oxidoreductase | GDP + trdrd → H2O + dGDP + trdox | cytosol | 1.17.4.1 | UNL37956.1 | -
rxn02518_c0: 2'-Deoxyinosine-5'-triphosphate pyrophosphohydrolase | dITP + H2O → dIMP + PPi + 2 H+ | cytosol | 3.6.1.-, 3.6.1.19 | UNL39449.1 | -
rxn05232_c0: 2'-Deoxyadenosine 5'-triphosphate:oxydized-thioredoxin 2'-oxidoreductase | ATP + trdrd → H2O + dATP + trdox | cytosol | 1.17.4.2 | UNL38320.1 | -
rxn04457_c0: rxn04457 | 5-Hydroxy-2-oxo-4-ureido-2,5-dihydro-1H-imidazole-5-carboxylate → (R)-Allantoin + CO2 | cytosol | - | - | -
rxn00237_c0: ATP:GDP phosphotransferase | ATP + GDP → ADP + GTP | cytosol | 2.7.4.6 | - | -
rxn01445_c0: 2'-Deoxyguanosine 5'-monophosphate phosphohydrolase | dGMP + H2O → Deoxyguanosine + Phosphate | cytosol | 3.1.3.5 | UNL39237.1 or UNL38539.1 | -
rxn01444_c0: ATP:deoxyguanosine 5'-phosphotransferase | ATP + Deoxyguanosine → ADP + H+ + dGMP | cytosol | 2.7.1.113 | (UNL38088.1 or UNL39587.1) and (UNL38088.1 or UNL39587.1) | -
rxn01508_c0: ATP:deoxyadenosine 5'-phosphotransferase | Deoxyadenosine + ATP → dAMP + ADP + H+ | cytosol | 2.7.1.76 | (UNL38088.1 or UNL39587.1) and (UNL38088.1 or UNL39587.1) | -
rxn01507_c0: 2'-Deoxyadenosine 5'-monophosphate phosphohydrolase | H2O + dAMP → Phosphate + Deoxyadenosine | cytosol | 3.1.3.5 | UNL39237.1 or UNL38539.1 | -
rxn01858_c0: Deoxyadenosine aminohydrolase | H2O + H+ + Deoxyadenosine → Deoxyinosine + NH3 | cytosol | 3.5.4.4 | UNL38792.1 | -

Genes: UNL38552.1, UNL39348.1, UNL38872.1, UNL39449.1, UNL38979.1, UNL38375.1, UNL38423.1, UNL39237.1, UNL38539.1, UNL38945.1, UNL38380.1, UNL38320.1, UNL38088.1, UNL39587.1, UNL38548.1, UNL38928.1, UNL39343.1, UNL38374.1, UNL39324.1, UNL39347.1, UNL38378.1, UNL39340.1, UNL39679.1, UNL38765.1, UNL38231.1, UNL39339.1, UNL39618.1, UNL38589.1, UNL39342.1, UNL38935.1, UNL38379.1, UNL39317.1, UNL39344.1, UNL39345.1, UNL39346.1, UNL37956.1, UNL39349.1, UNL39341.1, UNL38792.1, UNL38288.1